Bacteroides fragilis YCH46 (ModelSEED/ProjectNotebooks): Pentose phosphate pathway
Organism: Bacteroides fragilis YCH46
13 reactions and 13 genes.
The model file names no subsystems; reactions are grouped by the subsystem or pathway that their identifiers have in BiGG, VMH, KEGG or MetaCyc, so a group may be only a fragment of its pathway.

- deoxyribose-5-phosphate <-> Glyceraldehyde3-phosphate + Acetaldehyde in the cytosol. 2-Deoxy-D-ribose-5-phosphate acetaldehyde-lyase (EC 4.1.2.4), encoded by peg_886.
- Glyceraldehyde3-phosphate + Sedoheptulose7-phosphate <-> D-Xylulose5-phosphate + ribose-5-phosphate in the cytosol. Sedoheptulose-7-phosphate:D-glyceraldehyde-3-phosphate (EC 2.2.1.1), encoded by peg_1796.
- ATP + ribose-5-phosphate <-> PRPP + AMP in the cytosol. ATP:D-ribose-5-phosphate pyrophosphotransferase (EC 2.7.6.1), encoded by peg_1949.
- ATP + D-Ribose <-> ADP + ribose-5-phosphate in the cytosol. ATP:D-ribose 5-phosphotransferase (EC 2.7.1.15), encoded by peg_4364.
- ribose-5-phosphate <-> D-Ribulose5-phosphate in the cytosol. D-Ribose-5-phosphate ketol-isomerase (EC 5.3.1.6), encoded by peg_3731 or peg_1795.
- D-Ribulose5-phosphate <-> D-Xylulose5-phosphate in the cytosol. D-Ribulose-5-phosphate 3-epimerase (EC 5.1.3.1), encoded by peg_3955.
- 2-Keto-3-deoxy-6-phosphogluconate <-> Glyceraldehyde3-phosphate + Pyruvate in the cytosol. 2-dehydro-3-deoxy-D-gluconate-6-phosphate (EC 4.1.2.-, 4.1.2.14), encoded by peg_3090.
- Glyceraldehyde3-phosphate + Sedoheptulose7-phosphate <-> D-fructose-6-phosphate + D-Erythrose4-phosphate in the cytosol. Sedoheptulose-7-phosphate:D-glyceraldehyde-3-phosphate (EC 2.2.1.2), encoded by peg_3048.
- ADP + deoxyribose-5-phosphate <-> ATP + Thyminose in the cytosol. Deoxyribokinase (EC 2.7.1.15), encoded by peg_4364.
- NADP + beta-D-Glucose 6-phosphate <-> H+ + 6-phospho-D-glucono-1-5-lactone + NADPH in the cytosol. beta-D-Glucose-6-phosphate:NADP+ 1-oxoreductase (EC 1.1.1.49), encoded by peg_2661.
- H2O + 6-phospho-D-glucono-1-5-lactone <-> 6-Phospho-D-gluconate + H+ in the cytosol. 6-Phospho-D-glucono-1,5-lactone lactonohydrolase (EC 3.1.1.31), encoded by peg_2662.
- NADP + 6-Phospho-D-gluconate -> D-Ribulose5-phosphate + NADPH + CO2 in the cytosol. 6-Phospho-D-gluconate:NADP+ 2-oxidoreductase (decarboxylating) (EC 1.1.1.351, 1.1.1.44), encoded by peg_2660.
- 2-keto-3-deoxygluconate + ATP <-> ADP + 2-Keto-3-deoxy-6-phosphogluconate in the cytosol. ATP:2-dehydro-3-deoxy-D-gluconate 6-phosphotransferase (EC 2.7.1.178, 2.7.1.45), encoded by peg_3091.